One subsystem of Aliivibrio_sp_A13_bc59_testmultiplegenomes (TheMEMOLab/SalmonMicrobialGenomeAtlas_SMGA), a genome-scale metabolic model of an organism or community that the file does not name: 3 reactions and 3 genes.

1. 6, 7-Dihydropteridine Reductase, EC 1.5.1.34
   6,7-dihydrobiopterin + proton + Nicotinamide adenine dinucleotide - reduced -> Nicotinamide adenine dinucleotide + 5,6,7,8-tetrahydrobiopterin  (cytosol)
   Genes: Aliivibrio_sp._A13_bc59__testmultiplegenomes.RAST.CDS.3824 or Aliivibrio_sp._A13_bc59__testmultiplegenomes.RAST.CDS.3131

2. GTP Cyclohydrolase I, EC 3.5.4.16
   GTP + Water -> 7,8-dihydroneopterin 3-triphosphate(4-) + Formate + proton  (cytosol)
   Genes: Aliivibrio_sp._A13_bc59__testmultiplegenomes.RAST.CDS.1339

3. NADPH:6, 7-Dihydropteridine Oxidoreductase Ec:1.5.1.34
   6,7-dihydrobiopterin + proton + Nicotinamide adenine dinucleotide phosphate - reduced -> Nicotinamide adenine dinucleotide phosphate + 5,6,7,8-tetrahydrobiopterin  (cytosol)
   Genes: Aliivibrio_sp._A13_bc59__testmultiplegenomes.RAST.CDS.3824 or Aliivibrio_sp._A13_bc59__testmultiplegenomes.RAST.CDS.3131

Genes: Aliivibrio_sp._A13_bc59__testmultiplegenomes.RAST.CDS.3824, Aliivibrio_sp._A13_bc59__testmultiplegenomes.RAST.CDS.3131, Aliivibrio_sp._A13_bc59__testmultiplegenomes.RAST.CDS.1339

Subsystem: Tetrahydrobiopterin metabolism